D-Amino acid metabolism - Francisella tularensis subsp. tularensis SCHU S4
KEGG pathway ftu00470
Organism: Francisella tularensis subsp. tularensis SCHU S4 (Prokaryotes > Bacteria > other Gammaproteobacteria > Francisella)
The steps and any description are KEGG's general ones. This genome's genes are matched to them by orthology.
Class: Metabolism > Metabolism of other amino acids

Reactions:
- L-Alanine <=> D-Alanine (R00401, EC 5.1.1.1). Catalysed by alanine racemase: alr (FTT_0573).
- D-Alanine => D-Alanyl-D-alanine. ATP + 2 D-Alanine <=> ADP + Orthophosphate + D-Alanyl-D-alanine (R01150, EC 6.3.2.4). Catalysed by D-alanine-D-alanine ligase: ddlB (FTT_0185).
- D-Glutamine => D-Glutamate. D-Glutamine + H2O <=> D-Glutamate + Ammonia (R01579, EC 3.5.1.2). Catalysed by glutaminase: FTT_0195c.
- D-Glutamate => UDP-N-acetylmuramoyl-L-alanyl-D-glutamate. ATP + UDP-N-acetylmuramoyl-L-alanine + D-Glutamate <=> ADP + Orthophosphate + UDP-N-acetylmuramoyl-L-alanyl-D-glutamate (R02783, EC 6.3.2.9). Catalysed by UDP-N-acetylmuramoylalanine--D-glutamate ligase: murD (FTT_0451).
- L-Glutamate <=> D-Glutamate (R00260, EC 5.1.1.3). Catalysed by glutamate racemase: murI (FTT_1197c).
- meso-2,6-Diaminoheptanedioate => L-Lysine. meso-2,6-Diaminoheptanedioate <=> L-Lysine + CO2 (R00451, EC 4.1.1.20). Catalysed by diaminopimelate decarboxylase: lysA1 (FTT_0027c).
